Path2Models BMID000000142034: D-Alanine metabolism
Organism: Pseudomonas putida (strain W619)
2 reactions and 10 genes.
The model assigns no subsystems; reactions are grouped by the KEGG pathway of their KEGG reaction, so a group may be only a fragment of its pathway. Arrows are two-way because the pipeline did not curate directions.

reaction | equation | compartment | EC | gene rule | PMID
D-alanine:D-alanine ligase (ADP-forming) | H(+) + D-alanyl-D-alanine + ADP + phosphate <=> 2 D-alanine zwitterion + ATP | intracellular | 6.3.2.4 | PputW619_0946 or PputW619_3672 or PputW619_3677 or MetaCyc_GHHJ_957_MONOMER or MetaCyc_GHHJ_3724_MONOMER or MetaCyc_GHHJ_3729_MONOMER | -
alanine racemase | D-alanine zwitterion <=> L-alanine zwitterion | intracellular | 5.1.1.1 | PputW619_0201 or MetaCyc_GHHJ_201_MONOMER or MetaCyc_GHHJ_1731_MONOMER or MetaCyc_GHHJ_2005_MONOMER | -